Nucleotide salvage pathway in Staphylococcus aureus subsp aureus CGS00
Subsystem of AGORA2 Staphylococcus aureus subsp aureus CGS00, a genome-scale metabolic model of Staphylococcus aureus subsp aureus CGS00, version 2.01. It holds 4 reactions and 4 genes.

reaction | equation | compartment | EC | gene rule | PMID
ADPT: Adenine Phosphoribosyltransferase | Adenine + 5-Phospho-alpha-D-ribose 1-diphosphate => AMP + Diphosphate | cytosol | 2.4.2.7, 2.4.2.8 | CGSSA00_RS16390 | -
GUAPRT: Guanine Phosphoribosyltransferase | Guanine + 5-Phospho-alpha-D-ribose 1-diphosphate => GMP + Diphosphate | cytosol | 2.4.2.22, 2.4.2.7, 2.4.2.8 | CGSSA00_RS23850 | -
HXPRT: Hypoxanthine Phosphoribosyltransferase (Hypoxanthine) | Hypoxanthine + 5-Phospho-alpha-D-ribose 1-diphosphate => IMP + Diphosphate | cytosol | 2.4.2.8 | CGSSA00_RS23850 | -
UPPRT: uracil phosphoribosyltransferase | 5-Phospho-alpha-D-ribose 1-diphosphate + uracil => Diphosphate + UMP | cytosol | 2.4.2.9 | (CGSSA00_RS27520 or CGSSA00_RS22705) and CGSSA00_RS22705 | -

Genes: CGSSA00_RS16390, CGSSA00_RS23850, CGSSA00_RS27520, CGSSA00_RS22705